One subsystem of Path2Models BMID000000141913, a genome-scale metabolic model of Leuconostoc mesenteroides subsp. mesenteroides (strain ATCC 8293 / NCDO 523): 6 reactions and 4 genes.
The model assigns no subsystems; reactions are grouped by the KEGG pathway of their KEGG reaction, so a group may be only a fragment of its pathway. Arrows are two-way because the pipeline did not curate directions.

- H(+) + L-glutamine zwitterion + ADP + phosphate ⇌ NH4(+) + ATP + L-glutamate in the intracellular. L-Glutamate:ammonia ligase (ADP-forming) (EC 6.3.1.2), encoded by glnA [LEUM_0717]. KEGG R00253.
- H(+) + 2-oxoglutarate + L-glutamine zwitterion + NADPH ⇌ NADP(+) + 2 L-glutamate in the intracellular. L-Glutamate:NADP+ oxidoreductase (transaminating) (EC 1.4.1.13), encoded by gltB [LEUM_0818] or LEUM_RS03990 [LEUM_0819]. KEGG R00114.
- H(+) + NADH(2-) + 2-oxoglutarate + L-glutamine zwitterion ⇌ NAD(+) + 2 L-glutamate in the intracellular. L-glutamate:NAD+ oxidoreductase (transaminating) (EC 1.4.1.14), encoded by gltB [LEUM_0818] or LEUM_RS03990 [LEUM_0819]. KEGG R00093.
- H2O + NAD(+) + L-glutamate ⇌ H(+) + NADH(2-) + NH4(+) + 2-oxoglutarate in the intracellular. L-glutamate:NAD+ oxidoreductase (deaminating) (EC 1.4.1.2, 1.4.1.3, 1.4.1.4), encoded by gltB [LEUM_0818] or LEUM_RS03990 [LEUM_0819]. KEGG R00243.
- H2O + NADP(+) + L-glutamate ⇌ H(+) + NH4(+) + 2-oxoglutarate + NADPH in the intracellular. L-Glutamate:NADP+ oxidoreductase (deaminating) (EC 1.4.1.13, 1.4.1.2, 1.4.1.3, 1.4.1.4), encoded by gltB [LEUM_0818] or LEUM_RS03990 [LEUM_0819]. KEGG R00248.
- H(+) + bicarbonate ⇌ CO(2) + H2O in the intracellular. carbonate hydro-lyase (carbon-dioxide-forming) (EC 1.6.5.4, 4.2.1.1), encoded by LEUM_RS10095 [LEUM_2073]. KEGG R00132, R10092.

Genes: gltB, LEUM_RS03990, glnA, LEUM_RS10095

Subsystem: Nitrogen metabolism